Path2Models BMID000000141319: Taurine and hypotaurine metabolism
Organism: Staphylococcus aureus (strain Newman)
5 reactions and 8 genes.
The model assigns no subsystems; reactions are grouped by the KEGG pathway of their KEGG reaction, so a group may be only a fragment of its pathway. Arrows are two-way because the pipeline did not curate directions.

1. L-Alanine:NAD+ oxidoreductase (deaminating) (MNXR621_i), EC 1.4.1.1
   H2O + L-alanine zwitterion + NAD(+) <=> H(+) + NADH(2-) + NH4(+) + pyruvate  (intracellular)
   Genes: NWMN_1349 or NWMN_1603
   KEGG R00396

2. L-glutamate:NAD+ oxidoreductase (deaminating) (MNXR32818_i), EC 1.4.1.2, 1.4.1.3, 1.4.1.4
   H2O + NAD(+) + L-glutamate <=> H(+) + NADH(2-) + NH4(+) + 2-oxoglutarate  (intracellular)
   Genes: NWMN_0828 or NWMN_0436 or NWMN_0437
   KEGG R00243

3. acetyl-CoA:phosphate acetyltransferase (MNXR4502_i), EC 2.3.1.8
   CoA + acetyl phosphate(2-) <=> acetyl-CoA(4-) + phosphate  (intracellular)
   Genes: NWMN_0551
   KEGG R00230

4. (5-L-glutamyl)-peptide:taurine 5-glutamyltransferase (MNXR59275_i), EC 2.3.2.2
   taurine + (5-L-Glutamyl)-peptide <=> a peptide + 5-Glutamyl-taurine  (intracellular)
   Genes: NWMN_0147
   KEGG R01687

5. ATP:acetate phosphotransferase (MNXR390_i), EC 2.7.2.1, 2.7.2.15
   acetyl phosphate(2-) + ADP <=> acetate + ATP  (intracellular)
   Genes: NWMN_1605
   KEGG R00315

Genes: NWMN_1349, NWMN_1603, NWMN_0828, NWMN_0436, NWMN_0437, NWMN_0551, NWMN_0147, NWMN_1605